Transport, Mitochondrial in an organism or community that the file does not name
Subsystem of Automatically generated model for Zebrafish-Muscle-dko - Zebrafish-Muscle-dko (SimonLammmm/ad-pd-retinoid), a genome-scale metabolic model of an organism or community that the file does not name. It holds 87 reactions.
The model file names no subsystems; reactions are grouped by the subsystem or pathway that their identifiers have in BiGG, VMH, KEGG or MetaCyc, so a group may be only a fragment of its pathway.

1. Oxygen mitochondrial transport via diffusion
   O2 [cytoplasm] => O2 [mitochondrial matrix]

2. bicarbonate transport, free diffusion
   Bicarbonate [cytoplasm] <=> 3 Bicarbonate [mitochondrial matrix]

3. 4-aminobutanoate mitochondrial transport via diffusion
   4-Aminobutanoate [cytoplasm] <=> 4-Aminobutanoate [mitochondrial matrix]

4. Acetoacetate mitochondrial transport via H+ symport
   proton [cytoplasm] + Acetoacetate [cytoplasm] <=> H+ [mitochondrial matrix] + Acetoacetate [mitochondrial matrix]

5. acetaldehyde mitochondrial diffusion
   Acetaldehyde [mitochondrial matrix] <=> Acetaldehyde [cytoplasm]

6. S-Adenosyl-L-methionine reversible transport, mitochondrial
   S-Adenosyl-L-methionine [cytoplasm] + S-Adenosyl-L-homocysteine [mitochondrial matrix] <=> S-Adenosyl-L-methionine [mitochondrial matrix] + S-Adenosyl-L-homocysteine [cytoplasm]

7. aspartate-glutamate mitochondrial shuttle
   L-Glutamate [cytoplasm] + L-Aspartate [mitochondrial matrix] + proton [cytoplasm] <=> L-Glutamate [mitochondrial matrix] + L-Aspartate [cytoplasm] + H+ [mitochondrial matrix]

8. L-glutamate reversible transport via proton symport, mitochondrial
   L-Glutamate [cytoplasm] + proton [cytoplasm] <=> L-Glutamate [mitochondrial matrix] + H+ [mitochondrial matrix]

9. ADP/ATP transporter, mitochondrial, EC 2.7.4.6
   ATP [mitochondrial matrix] + ADP [cytoplasm] => ATP [cytoplasm] + ADP [mitochondrial matrix]

10. Beta-alanine reversible mitochondrial transport (diffusion)
   Beta-Alanine [cytoplasm] <=> Beta-Alanine [mitochondrial matrix]

11. citrate transport, mitochondrial
   Phosphoenolpyruvate [mitochondrial matrix] + Citrate [cytoplasm] <=> Phosphoenolpyruvate [cytoplasm] + Citrate [mitochondrial matrix]

12. citrate transport, mitochondrial
   L-Malate [mitochondrial matrix] + Citrate [cytoplasm] <=> L-Malate [cytoplasm] + Citrate [mitochondrial matrix]

13. alpha-ketoglutarate/malate transporter
   2-Oxoglutarate [mitochondrial matrix] + L-Malate [cytoplasm] <=> 2-Oxoglutarate [cytoplasm] + L-Malate [mitochondrial matrix]

14. Malate:sulfite antiport, mitochondrial
   Sulfite [mitochondrial matrix] + L-Malate [cytoplasm] <=> Sulfite [cytoplasm] + L-Malate [mitochondrial matrix]

15. Malate:sulfate antiport, mitochondrial
   Sulfate [mitochondrial matrix] + L-Malate [cytoplasm] <=> Sulfate [cytoplasm] + L-Malate [mitochondrial matrix]

16. Malate:thiosulfate antiport, mitochondrial
   L-Malate [cytoplasm] + Thiosulfate [mitochondrial matrix] <=> L-Malate [mitochondrial matrix] + Thiosulfate [cytoplasm]

17. malate transport, mitochondrial
   Phosphate [mitochondrial matrix] + L-Malate [cytoplasm] <=> Phosphate [cytoplasm] + L-Malate [mitochondrial matrix]

18. Fumarate:thiosulfate antiport, mitochondrial
   Fumarate [cytoplasm] + Thiosulfate [mitochondrial matrix] <=> Fumarate [mitochondrial matrix] + Thiosulfate [cytoplasm]

19. Fumarate:sulfite antiport, mitochondrial
   Sulfite [mitochondrial matrix] + Fumarate [cytoplasm] <=> Sulfite [cytoplasm] + Fumarate [mitochondrial matrix]

20. Fumarate:sulfate antiport, mitochondrial
   Sulfate [mitochondrial matrix] + Fumarate [cytoplasm] <=> Sulfate [cytoplasm] + Fumarate [mitochondrial matrix]

21. fumarate transport, mitochondrial
   Phosphate [mitochondrial matrix] + Fumarate [cytoplasm] <=> Phosphate [cytoplasm] + Fumarate [mitochondrial matrix]

22. L-carnitine transport out of mitochondria via diffusion
   L-Carnitine [mitochondrial matrix] => L-Carnitine [cytoplasm]

23. cytidine facilated transport in mitochondria
   Cytidine [cytoplasm] <=> Cytidine [mitochondrial matrix]

24. deoxyguanosine transport in mitochondria
   Deoxyguanosine [cytoplasm] <=> Deoxyguanosine [mitochondrial matrix]

25. L-glutamine transport via electroneutral transporter
   L-Glutamine [cytoplasm] => L-Glutamine [mitochondrial matrix]

26. glycerol-3-phosphate shuttle
   Glycerol 3-phosphate [cytoplasm] => Glycerol 3-phosphate [mitochondrial matrix]

27. H2O transport, mitochondrial
   H2O [cytoplasm] <=> H2O [mitochondrial matrix]

28. Uncoupling protein
   proton [cytoplasm] => H+ [mitochondrial matrix]

29. leucine mitochondrial transport
   L-Leucine [cytoplasm] <=> L-Leucine [mitochondrial matrix]

30. Lysine mitochondrial transport via ornithine carrier
   L-Lysine [cytoplasm] + H+ [mitochondrial matrix] <=> L-Lysine [mitochondrial matrix] + proton [cytoplasm]

31. L-lactate transport, mitochondrial
   proton [cytoplasm] + L-Lactate [cytoplasm] => H+ [mitochondrial matrix] + L-Lactate [mitochondrial matrix]

32. ornithine mitochondrial transport via proton antiport
   Ornithine [mitochondrial matrix] + proton [cytoplasm] <=> Ornithine [cytoplasm] + H+ [mitochondrial matrix]

33. ornithine mitochondrial transport exchange with citruline
   Ornithine [mitochondrial matrix] + proton [cytoplasm] + L-Citrulline [cytoplasm] <=> Ornithine [cytoplasm] + H+ [mitochondrial matrix] + L-Citrulline [mitochondrial matrix]

34. citrulline mitochondrial transport via proton antiport
   L-Citrulline [mitochondrial matrix] <=> L-Citrulline [cytoplasm]

35. phosphatidylcholine flippase
   H2O [cytoplasm] + ATP [cytoplasm] + Phosphatidylcholine [mitochondrial matrix] => ADP [cytoplasm] + Phosphate [cytoplasm] + proton [cytoplasm] + Phosphatidylcholine [cytoplasm]

36. phosphate transporter, mitochondrial
   Phosphate [cytoplasm] + proton [cytoplasm] => Phosphate [mitochondrial matrix] + H+ [mitochondrial matrix]

37. pyruvate mitochondrial transport via proton symport
   Pyruvate [cytoplasm] + proton [cytoplasm] <=> Pyruvate [mitochondrial matrix] + H+ [mitochondrial matrix]

38. Sarcosine transport (mitochondrial)
   Sarcosine [cytoplasm] => Sarcosine [mitochondrial matrix]

39. thymd transport
   Thymidine [cytoplasm] <=> Thymidine [mitochondrial matrix]

40. 3-Methyl-2-oxopentanoate mitochondrial transport via proton symport [mitochondria]
   proton [cytoplasm] + (S)-3-Methyl-2-oxopentanoate [cytoplasm] => H+ [mitochondrial matrix] + (S)-3-Methyl-2-oxopentanoate [mitochondrial matrix]

41. Aminoacetone transport [mitochondria]
   ammonioacetone [mitochondrial matrix] => Aminoacetone [cytoplasm]

42. 3-methyl-2-oxobutanoate mitochondrial transport via proton symport
   proton [cytoplasm] + 3-Methyl-2-oxobutanoate [cytoplasm] => H+ [mitochondrial matrix] + 3-Methyl-2-oxobutanoate [mitochondrial matrix]

43. Hmgcoa transport mitochondria
   Hydroxymethylglutaryl CoA C27H39N7O20P3S [cytoplasm] <=> Hydroxymethylglutaryl CoA C27H39N7O20P3S [mitochondrial matrix]

44. dADP transport via dCDP antiport
   DADP [cytoplasm] + DCDP [mitochondrial matrix] => DADP [mitochondrial matrix] + DCDP [cytoplasm]

45. dUDP transport via dADP antiport
   DADP [mitochondrial matrix] + DUDP [cytoplasm] => DADP [cytoplasm] + DUDP [mitochondrial matrix]

46. dADP transport via dGDP antiport
   DADP [cytoplasm] + DGDP [mitochondrial matrix] => DADP [mitochondrial matrix] + DGDP [cytoplasm]

47. dTDP transport via dADP antiport
   DADP [mitochondrial matrix] + DTDP [cytoplasm] => DADP [cytoplasm] + DTDP [mitochondrial matrix]

48. dADP transport via dUDP antiport
   DADP [cytoplasm] + DUDP [mitochondrial matrix] => DADP [mitochondrial matrix] + DUDP [cytoplasm]

49. dCDP transport via dADP antiport
   DADP [mitochondrial matrix] + DCDP [cytoplasm] => DADP [cytoplasm] + DCDP [mitochondrial matrix]

50. dADP transport via dTDP antiport
   DADP [cytoplasm] + DTDP [mitochondrial matrix] => DADP [mitochondrial matrix] + DTDP [cytoplasm]

51. dGDP transport via dADP antiport
   DADP [mitochondrial matrix] + DGDP [cytoplasm] => DADP [cytoplasm] + DGDP [mitochondrial matrix]

52. dUDP transport via dGDP antiport
   DGDP [mitochondrial matrix] + DUDP [cytoplasm] => DGDP [cytoplasm] + DUDP [mitochondrial matrix]

53. dGDP transport via dUDP antiport
   DGDP [cytoplasm] + DUDP [mitochondrial matrix] => DGDP [mitochondrial matrix] + DUDP [cytoplasm]

54. dTDP transport via dGTP antiport
   DGDP [mitochondrial matrix] + DTDP [cytoplasm] => DGDP [cytoplasm] + DTDP [mitochondrial matrix]

55. dGDP transport via dTDP antiport
   DGDP [cytoplasm] + DTDP [mitochondrial matrix] => DGDP [mitochondrial matrix] + DTDP [cytoplasm]

56. dCDP transport via dGDP antiport
   DGDP [mitochondrial matrix] + DCDP [cytoplasm] => DGDP [cytoplasm] + DCDP [mitochondrial matrix]

57. dUDP transport via dCDP antiport
   DCDP [mitochondrial matrix] + DUDP [cytoplasm] => DCDP [cytoplasm] + DUDP [mitochondrial matrix]

58. dCDP transport via dUDP antiport
   DCDP [cytoplasm] + DUDP [mitochondrial matrix] => DCDP [mitochondrial matrix] + DUDP [cytoplasm]

59. dTDP transport via dCDP antiport
   DTDP [cytoplasm] + DCDP [mitochondrial matrix] => DTDP [mitochondrial matrix] + DCDP [cytoplasm]

60. dCDP transport via dTDP antiport
   DTDP [mitochondrial matrix] + DCDP [cytoplasm] => DTDP [cytoplasm] + DCDP [mitochondrial matrix]

61. dGDP transport via dCDP antiport
   DGDP [cytoplasm] + DCDP [mitochondrial matrix] => DGDP [mitochondrial matrix] + DCDP [cytoplasm]

62. dUTP transport via dGDP antiport
   DGDP [mitochondrial matrix] + DUTP [cytoplasm] => DGDP [cytoplasm] + DUTP [mitochondrial matrix]

63. dTTP transport via dGDP antiport
   DGDP [mitochondrial matrix] + DTTP [cytoplasm] => DGDP [cytoplasm] + DTTP [mitochondrial matrix]

64. dCTP transport via dGDP antiport
   DGDP [mitochondrial matrix] + DCTP [cytoplasm] => DGDP [cytoplasm] + DCTP [mitochondrial matrix]

65. dGTP transport via dGDP antiport
   DGTP [cytoplasm] + DGDP [mitochondrial matrix] => DGTP [mitochondrial matrix] + DGDP [cytoplasm]

66. dATP transport via dGDP antiport
   DATP [cytoplasm] + DGDP [mitochondrial matrix] => DATP [mitochondrial matrix] + DGDP [cytoplasm]

67. dATP transport via dCDP antiport
   DATP [cytoplasm] + DCDP [mitochondrial matrix] => DATP [mitochondrial matrix] + DCDP [cytoplasm]

68. dUTP transport via dCDP antiport
   DUTP [cytoplasm] + DCDP [mitochondrial matrix] => DUTP [mitochondrial matrix] + DCDP [cytoplasm]

69. dTTP transport via dCDP antiport
   DTTP [cytoplasm] + DCDP [mitochondrial matrix] => DTTP [mitochondrial matrix] + DCDP [cytoplasm]

70. dCTP transport via dCDP antiport
   DCTP [cytoplasm] + DCDP [mitochondrial matrix] => DCTP [mitochondrial matrix] + DCDP [cytoplasm]

71. dGTP transport via dCDP antiport
   DGTP [cytoplasm] + DCDP [mitochondrial matrix] => DGTP [mitochondrial matrix] + DCDP [cytoplasm]

72. dTDP transport via dUDP antiport
   DTDP [cytoplasm] + DUDP [mitochondrial matrix] => DTDP [mitochondrial matrix] + DUDP [cytoplasm]

73. dUDP transport via dTDP antiport
   DTDP [mitochondrial matrix] + DUDP [cytoplasm] => DTDP [cytoplasm] + DUDP [mitochondrial matrix]

74. dUTP transport via dUDP antiport
   DUTP [cytoplasm] + DUDP [mitochondrial matrix] => DUTP [mitochondrial matrix] + DUDP [cytoplasm]

75. dTTP transport via dUDP antiport
   DTTP [cytoplasm] + DUDP [mitochondrial matrix] => DTTP [mitochondrial matrix] + DUDP [cytoplasm]

76. dATP transport via dUDP antiport
   DATP [cytoplasm] + DUDP [mitochondrial matrix] => DATP [mitochondrial matrix] + DUDP [cytoplasm]

77. dCTP transport via dUDP antiport
   DCTP [cytoplasm] + DUDP [mitochondrial matrix] => DCTP [mitochondrial matrix] + DUDP [cytoplasm]

78. dGTP transport via dUDP antiport
   DGTP [cytoplasm] + DUDP [mitochondrial matrix] => DGTP [mitochondrial matrix] + DUDP [cytoplasm]

79. dUTP transport via dTDP antiport
   DTDP [mitochondrial matrix] + DUTP [cytoplasm] => DTDP [cytoplasm] + DUTP [mitochondrial matrix]

80. dTTP transport via dTDP antiport
   DTDP [mitochondrial matrix] + DTTP [cytoplasm] => DTDP [cytoplasm] + DTTP [mitochondrial matrix]

81. dATP transport via dTDP antiport
   DATP [cytoplasm] + DTDP [mitochondrial matrix] => DATP [mitochondrial matrix] + DTDP [cytoplasm]

82. dGTP transport via dTDP antiport
   DGTP [cytoplasm] + DTDP [mitochondrial matrix] => DGTP [mitochondrial matrix] + DTDP [cytoplasm]

83. dUTP transport via dADP antiport
   DADP [mitochondrial matrix] + DUTP [cytoplasm] => DADP [cytoplasm] + DUTP [mitochondrial matrix]

84. dTTP transport via dADP antiport
   DADP [mitochondrial matrix] + DTTP [cytoplasm] => DADP [cytoplasm] + DTTP [mitochondrial matrix]

85. dCTP transport via dADP antiport
   DADP [mitochondrial matrix] + DCTP [cytoplasm] => DADP [cytoplasm] + DCTP [mitochondrial matrix]

86. dGTP transport via dADP antiport
   DADP [mitochondrial matrix] + DGTP [cytoplasm] => DADP [cytoplasm] + DGTP [mitochondrial matrix]

87. dATP transport via dADP antiport
   DATP [cytoplasm] + DADP [mitochondrial matrix] => DATP [mitochondrial matrix] + DADP [cytoplasm]